Tetrahydrobiopterin metabolism in Escherichia coli P0301867 2
Subsystem of AGORA2 Escherichia coli P0301867 2, a genome-scale metabolic model of Escherichia coli P0301867 2, version 2.01. It holds 3 reactions and 2 genes.

reaction | equation | compartment | EC | gene rule | PMID
DHPR: 6, 7-Dihydropteridine Reductase | 6,7-dihydrobiopterin + H+ + NADH -> NAD+ + 5,6,7,8-tetrahydrobiopterin | cytosol | 1.5.1.34 | ECP03018672_RS03460 | -
GTPCI: GTP Cyclohydrolase I | GTP + H2O -> 7,8-dihydroneopterin 3-triphosphate(4-) + Formate + H+ | cytosol | 3.5.4.16 | 1125641.3.2388_1.peg | -
r0398: NADPH:6, 7-Dihydropteridine Oxidoreductase Ec:1.5.1.34 | 6,7-dihydrobiopterin + H+ + NADPH -> NADP+ + 5,6,7,8-tetrahydrobiopterin | cytosol | - | ECP03018672_RS03460 | -

Genes: ECP03018672_RS03460, 1125641.3.2388_1.peg